reduced_model_S14 (LewisLabUCSD/iCHO3K): PYRIMIDINE METABOLISM
Organism: an organism or community that the file does not name
33 reactions and 32 genes.

reaction | equation | compartment | EC | gene rule | PMID
r0166: Nucleoside triphosphate pyrophosphorylase (utp) | h2o + Uridine 5'-triphosphate -> proton + diphosphate + ump c9h11n2o9p | extracellular space | 3.6.1.8, 3.6.1.9 | Itpa | -
2DR1PP: 2-deoxy-D-ribose 1-phosphate phosphorylase | h2o + 2-deoxy-d-ribose 1-phosphate -> phosphate + deoxyribose c5h10o4 | cytosol | - | - | -
CBPS: carbamoyl-phosphate synthase (glutamine-hydrolysing) | 2 atp c10h12n5o13p3 + h2o + l-glutamine + bicarbonate -> 2 proton + l-glutamate(1-) + phosphate + 2 adp c10h12n5o10p2 + carbamoyl phosphate | cytosol | 6.3.5.5 | Cad | -
ASPCTr: aspartate carbamoyltransferase (reversible) | l-aspartate(1-) + carbamoyl phosphate <-> proton + phosphate + n-carbamoyl-l-aspartate | cytosol | - | Cad | -
DHORTS: dihydroorotase | h2o + (s)-dihydroorotate; (s)-4,5-dihydroorotate <-> proton + n-carbamoyl-l-aspartate | cytosol | 3.5.2.3 | Cad | -
CTPS2: CTP synthase (glutamine) | atp c10h12n5o13p3 + h2o + l-glutamine + Uridine 5'-triphosphate -> 2 proton + l-glutamate(1-) + phosphate + adp c10h12n5o10p2 + ctp c9h12n3o14p3 | cytosol | 6.3.4.2 | Ctps2 or Ctps1 | -
DHORD9: dihydoorotic acid dehydrogenase (quinone10) | ubiquinone-10 [mitochondrion] + (s)-dihydroorotate; (s)-4,5-dihydroorotate [cytosol] -> ubiquinol-10 [mitochondrion] + orotate c5h3n2o4 [cytosol] | several | - | Dhodh | -
ORPT: orotate phosphoribosyltransferase | diphosphate + orotidine 5'-phosphate <-> 5-phospho-alpha-d-ribose 1-diphosphate + orotate c5h3n2o4 | cytosol | 2.4.2.10 | Umps | -
DHPM1: dihydropyrimidinase (5,6-dihydrouracil) | h2o + 5,6-dihydrouracil -> proton + n-carbamoyl-beta-alanine | cytosol | 3.5.2.2 | Dpys or Dpysl3 or Dpysl2 | -
UPPN: b-ureidopropionase | 2 proton + h2o + n-carbamoyl-beta-alanine -> ammonium + co2 + beta-alanine | cytosol | 3.5.1.6 | Upb1 | -
DHPM2: dihydropyrimidinase (dihydrothymine) | h2o + 5,6-dihydrothymine -> proton + 3-ureidoisobutyrate | cytosol | 3.5.2.2 | Dpys | -
BUP2: beta-ureidopropionase (D-3-amino-isobutanoate forming) | 2 proton + h2o + 3-ureidoisobutyrate -> ammonium + co2 + d-3-amino-isobutanoate | cytosol | - | Upb1 | -
DTMPKm: dTMP kinase in mitochondria | atp c10h12n5o13p3 + dtmp c10h13n2o8p -> adp c10h12n5o10p2 + dtdp c10h13n2o11p2 | mitochondrion | 2.7.4.12, 2.7.4.13, 2.7.4.9 | Dtymk | -
DURAD: Dihydrouracil Dehydrogenase (NADP) | nicotinamide adenine dinucleotide phosphate + 5,6-dihydrouracil <-> proton + nicotinamide adenine dinucleotide phosphate - reduced + uracil | cytosol | 1.3.1.2 | Dpyd | -
DURAD2: dihydrouracil dehydrogenase (NADP) | nicotinamide adenine dinucleotide phosphate + 5,6-dihydrothymine <-> proton + nicotinamide adenine dinucleotide phosphate - reduced + thymine c5h6n2o2 | cytosol | 1.3.1.2 | Dpyd | -
NTD1: 5'-nucleotidase (dUMP) | h2o + dump c9h11n2o8p -> phosphate + deoxyuridine | cytosol | 3.1.3.5, 3.1.3.89 | Nt5c3a or Nt5c3b or Nt5c or Nt5c2 | -
NTD2l: 5'-nucleotidase (UMP), lysosome | h2o + ump c9h11n2o9p -> phosphate + uridine | lysosome | 3.1.3.5 | Acp2 or Acp3 or Acp6 or Acp5 | -
NTD3l: 5'-nucleotidase (dCMP), lysosomal | h2o + DCMP -> phosphate + 2'-deoxycytidine | lysosome | 3.1.3.5, 3.1.3.89 | Acp2 or Acp3 or Acp6 or Acp5 | -
NTD4: 5'-nucleotidase (CMP) | h2o + cmp c9h12n3o8p -> phosphate + cytidine | cytosol | 3.1.3.5, 3.1.3.91 | Nt5c3a or Nt5c2 or Nt5c1a or Nt5c or Nt5e or Nt5c1b | -
NTD5: 5'-nucleotidase (dTMP) | h2o + dtmp c10h13n2o8p -> phosphate + thymidine c10h14n2o5 | cytosol | 3.1.3.35, 3.1.3.5, 3.1.3.89 | Nt5c3a or Nt5c or Nt5c2 or Nt5c1a or Nt5e or Nt5c1b | -
NTD5l: 5'-nucleotidase (dTMP), lysosomal | h2o + dtmp c10h13n2o8p -> phosphate + thymidine c10h14n2o5 | lysosome | 3.1.3.35, 3.1.3.5, 3.1.3.89 | Acp2 or Acp3 or Acp6 or Acp5 | -
OMPDC: orotidine-5'-phosphate decarboxylase | proton + orotidine 5'-phosphate -> co2 + ump c9h11n2o9p | cytosol | 4.1.1.23 | Umps | -
NTD2: 5'-nucleotidase (UMP) | h2o + ump c9h11n2o9p -> phosphate + uridine | cytosol | 3.1.3.5 | Nt5c3a or Nt5c or Nt5c2 | -
URIK1: uridine kinase (ATP:Uridine) | atp c10h12n5o13p3 + uridine -> proton + adp c10h12n5o10p2 + ump c9h11n2o9p | cytosol | 2.7.1.213, 2.7.1.48 | Uck1 or Uck2 or Uckl1 | -
URIK2: Uridine Kinase | gtp c10h12n5o14p3 + uridine -> proton + gdp c10h12n5o11p2 + ump c9h11n2o9p | cytosol | 2.7.1.48 | Uck1 or Uck2 or Uckl1 | -
r0410: 2-Deoxyguanosine 5-triphosphate pyrophosphohydrolase Purine metabolism EC:3.6.1.19 | h2o + dgtp c10h12n5o13p3 <-> proton + diphosphate + dgmp c10h12n5o7p | extracellular space | 3.6.1.-, 3.6.1.19, 3.6.1.9 | Itpa | -
r0483: (R)-3-Amino-2-methylpropanoate:2-oxoglutarate aminotransferase EC:2.6.1.22 | 2-oxoglutarate + d-3-amino-isobutanoate <-> l-glutamate(1-) + 2-methyl-3-oxopropanoate | mitochondrion | - | Abat | -
RE0452N: RE0452 | datp c10h12n5o12p3 + DTMP <-> dtdp c10h13n2o11p2 + dadp c10h12n5o9p2 | nucleus | - | - | -
RE0453N: RE0453 | datp c10h12n5o12p3 + dtdp c10h13n2o11p2 <-> dttp c10h13n2o14p3 + dadp c10h12n5o9p2 | nucleus | - | LOC100765914 or LOC100765627 | -
RE1530M: RE1530 | dgtp c10h12n5o13p3 + deoxyuridine -> proton + dgdp c10h12n5o10p2 + dump c9h11n2o8p | mitochondrion | - | Tk2 | -
RE2954C: RE2954 | proton + phosphoenolpyruvate + dtdp c10h13n2o11p2 -> pyruvate + dttp c10h13n2o14p3 | cytosol | - | Pkm | -
DCK1i: ATP:deoxycitidine 5-phosphotransferase Pyrimidine metabolism EC:2.7.1.74 | atp c10h12n5o13p3 + deoxycytidine -> proton + adp c10h12n5o10p2 + dcmp c9h12n3o7p | cytosol | - | Tk2 | -
NTD3: 5'-nucleotidase (dCMP) | h2o + dcmp c9h12n3o7p -> phosphate + deoxycytidine | cytosol | 3.1.3.5, 3.1.3.89 | Nt5c1b or Nt5c or Guca1a or Nt5c1a or Nt5c3a or Nt5e | -

Genes: Itpa, Cad, Upb1, Ctps2, Ctps1, Tk2, Dhodh, Dpys, Dpysl3, Dpysl2, Dtymk, Dpyd, Nt5c3a, Nt5c3b, Nt5c, Nt5c2, Acp2, Acp3, Acp6, Acp5, Nt5c1b, Guca1a, Nt5c1a, Nt5e, Umps, Abat, LOC100765914, LOC100765627, Pkm, Uck1, Uck2, Uckl1